AGORA 1.03 Trueperella pyogenes MS249: Exchange/demand reaction
Organism: Trueperella pyogenes MS249
158 reactions and 107 genes.

reaction | equation | compartment | EC | gene rule | PMID
Demand for ATP, Cytosolic | ATP + H2O -> ADP + H+ + phosphate | cytosol | - | - | -
DNA replication | -> DNA replication | cytosol | - | (g.215043.CDS.245 or g.215043.CDS.457) and g.215043.CDS.1352 and g.215043.CDS.1665 and g.215043.CDS.62 and g.215043.CDS.616 and g.215043.CDS.404 and unknown gene and g.215043.CDS.618 and unknown gene and g.215043.CDS.1569 and unknown gene and g.215043.CDS.1460 and g.215043.CDS.1483 and g.215043.CDS.1319 and unknown gene and g.215043.CDS.1813 and g.215043.CDS.347 and g.215043.CDS.1670 and g.215043.CDS.1805 and g.215043.CDS.560 and g.215043.CDS.1540 and g.215043.CDS.1125 and g.215043.CDS.83 | -
Protein biosynthesis | -> Protein biosynthesis | cytosol | - | g.215043.CDS.1001 and g.215043.CDS.1660 and g.215043.CDS.807 and g.215043.CDS.206 and g.215043.CDS.130 and g.215043.CDS.897 and g.215043.CDS.666 and g.215043.CDS.1261 and g.215043.CDS.629 and g.215043.CDS.1826 and g.215043.CDS.810 and g.215043.CDS.1565 and g.215043.CDS.400 and g.215043.CDS.87 and g.215043.CDS.603 and (g.215043.CDS.796 or g.215043.CDS.1391) and unknown gene and g.215043.CDS.1216 and g.215043.CDS.330 and g.215043.CDS.387 and g.215043.CDS.502 and g.215043.CDS.17 and g.215043.CDS.1215 and g.215043.CDS.904 and g.215043.CDS.1642 and unknown gene and g.215043.CDS.754 and g.215043.CDS.1612 and (g.215043.CDS.727 or g.215043.CDS.65) and g.215043.CDS.631 and g.215043.CDS.1037 and g.215043.CDS.1843 and g.215043.CDS.1944 and g.215043.CDS.107 and (g.215043.CDS.734 or g.215043.CDS.339) and g.215043.CDS.38 and g.215043.CDS.239 and g.215043.CDS.660 and g.215043.CDS.830 and g.215043.CDS.308 and g.215043.CDS.439 and g.215043.CDS.1555 and g.215043.CDS.831 and g.215043.CDS.1580 and g.215043.CDS.447 and g.215043.CDS.710 and unknown gene and g.215043.CDS.708 and g.215043.CDS.507 and g.215043.CDS.75 and g.215043.CDS.98 and g.215043.CDS.922 and g.215043.CDS.440 and g.215043.CDS.902 and g.215043.CDS.973 and g.215043.CDS.191 and g.215043.CDS.103 and g.215043.CDS.1571 and g.215043.CDS.590 and g.215043.CDS.526 and g.215043.CDS.1139 and g.215043.CDS.771 and g.215043.CDS.1095 and g.215043.CDS.912 and g.215043.CDS.136 and g.215043.CDS.680 and g.215043.CDS.960 and unknown gene and g.215043.CDS.114 and g.215043.CDS.1635 and (g.215043.CDS.1969 or g.215043.CDS.972) and g.215043.CDS.287 and g.215043.CDS.805 and g.215043.CDS.1702 and g.215043.CDS.228 and g.215043.CDS.842 and g.215043.CDS.1915 | -
RNA transcription | -> RNA transcription | cytosol | - | g.215043.CDS.728 and g.215043.CDS.508 and g.215043.CDS.753 and unknown gene and g.215043.CDS.737 and g.215043.CDS.142 and g.215043.CDS.1666 and unknown gene and g.215043.CDS.275 and g.215043.CDS.1668 and unknown gene and g.215043.CDS.1686 and g.215043.CDS.702 | -
Boundary reactions, cytosol, leaves the system: 5-Methylthio-D-ribose; L-homocysteine.
Boundary reactions, cytosol, both ways: 4,5-dihydroxy-2,3-pentanedione; Produced biomass.
Boundary reactions, extracellular space, both ways: 1,2-Diacyl-sn-glycerol (dioctadecanoyl, n-C18:0); meso-2,6-Diaminoheptanedioate; 2-Demethylmenaquinone 8; 2-Oxobutanoate; 4-Aminobenzoate; 4-hydroxybenzoate; L-cysteate(1-); Tyr-194 of apo-glycogenin protein (primer for glycogen synthesis); acetate; acetaldehyde; N-acetyl-D-glucosamine; Adenine; D-alanine; L-alanine; L-alanyl-L-aspartate; L-alanyl-L-glutamine; L-alanyl-L-glutamate; L-alanylglycine; L-alanyl-L-histidine; L-alanyl-L-leucine; L-alanyl-L-threonine; Allantoin; AMP; L-arabinose; Arbutin; L-argininium(1+); L-asparagine; L-aspartate(1-); Biotin; butanesulfonate; calcium(2+); Cadmium; cellobiose; L-cysteinylglycine; Choline; Citrate; Chloride; carbon dioxide; Co2+; cytosine; Cu2+; L-cysteine; Cytidine; 2-deoxyadenosine; Deoxycytidine; Deoxyguanosine; 2-deoxy-D-ribose; ethanesulfonate; Fe2+; Fe3+; Folate; Formate; D-Fructose; Fumarate; D-Galactose; galactitol; D-Glucosamine; glycolaldehyde; D-glucose; L-glutamine; L-glutamate(1-); Glycine; Glycyl-L-asparagine; Glycyl-L-aspartate; Glycerol; Glycerol 3-phosphate; Gly-Cys; Glycyl-L-glutamine; Glycyl-L-glutamate; glycogen, structure 2 (glycogenin-1,6-{7[1,4-Glc], 4[1,4-Glc]}); glycogen, structure 4 (glycogenin-1,6-{2[1,4-Glc], [1,4-Glc]}); glycogen, structure 5 (glycogenin-2[1,4-Glc]); Glycylleucine; Glycyl-L-methionine; Glycylphenylalanine; Glycylproline; Glycyl-L-tyrosine; Guanine; proton; Water; hexanesulfonate; Hg2+; L-histidine; Hypoxanthine; L-isoleucine; Inosine; Isethionic acid; potassium; (S)-lactate; Lactose; L-leucine; L-lysinium(1+); Maltose; Maltohexaose; maltotriose; D-Mannose; D-Methionine; L-methionine; L-methionyl-L-alanine; L-methionine-R-sulfoxide; L-Methionine Sulfoxide; magnesium; Mn2+; D-Mannitol; 3-(n-Morpholino)Propanesulfonic Acid; methanesulfonate; Sodium; Nicotinate; Ammonium; Nitrate; O2; Ornithine; Lead; L-phenylalanine; Protoheme; hydrogenphosphate; propionate; Diphosphate; L-proline; Pyridoxamine; Pyridoxal; Pyridoxine; Ubiquinone-8; D-ribose; Riboflavin; Salicin; D-glucitol; D-serine; L-serine; Siroheme; sulfate; Spermidine; starch, structure 1 (1,6-{7[1,4-Glc], 4[1,4-Glc]}); starch, structure 2 (1,6-{2[1,4-Glc], [1,4-Glc]}); Succinate; Sucrose; sulfoacetate; Taurine; Thiamin; L-threonine; Thymidine; Trehalose; L-tryptophan; tetradecanoate (n-C14:0); L-tyrosine; uracil; Uridine; L-valine; aldehydo-D-xylose; Zinc.

Genes: g.215043.CDS.245, g.215043.CDS.457, g.215043.CDS.1352, g.215043.CDS.1665, g.215043.CDS.62, g.215043.CDS.616, g.215043.CDS.404, g.215043.CDS.618, g.215043.CDS.1569, g.215043.CDS.1460, g.215043.CDS.1483, g.215043.CDS.1319, g.215043.CDS.1813, g.215043.CDS.347, g.215043.CDS.1670, g.215043.CDS.1805, g.215043.CDS.560, g.215043.CDS.1540, g.215043.CDS.1125, g.215043.CDS.83, g.215043.CDS.1001, g.215043.CDS.1660, g.215043.CDS.807, g.215043.CDS.206, g.215043.CDS.130, g.215043.CDS.897, g.215043.CDS.666, g.215043.CDS.1261, g.215043.CDS.629, g.215043.CDS.1826, g.215043.CDS.810, g.215043.CDS.1565, g.215043.CDS.400, g.215043.CDS.87, g.215043.CDS.603, g.215043.CDS.796, g.215043.CDS.1391, g.215043.CDS.1216, g.215043.CDS.330, g.215043.CDS.387, g.215043.CDS.502, g.215043.CDS.17, g.215043.CDS.1215, g.215043.CDS.904, g.215043.CDS.1642, g.215043.CDS.754, g.215043.CDS.1612, g.215043.CDS.727, g.215043.CDS.65, g.215043.CDS.631, g.215043.CDS.1037, g.215043.CDS.1843, g.215043.CDS.1944, g.215043.CDS.107, g.215043.CDS.734, g.215043.CDS.339, g.215043.CDS.38, g.215043.CDS.239, g.215043.CDS.660, g.215043.CDS.830, g.215043.CDS.308, g.215043.CDS.439, g.215043.CDS.1555, g.215043.CDS.831, g.215043.CDS.1580, g.215043.CDS.447, g.215043.CDS.710, g.215043.CDS.708, g.215043.CDS.507, g.215043.CDS.75, g.215043.CDS.98, g.215043.CDS.922, g.215043.CDS.440, g.215043.CDS.902, g.215043.CDS.973, g.215043.CDS.191, g.215043.CDS.103, g.215043.CDS.1571, g.215043.CDS.590, g.215043.CDS.526, g.215043.CDS.1139, g.215043.CDS.771, g.215043.CDS.1095, g.215043.CDS.912, g.215043.CDS.136, g.215043.CDS.680, g.215043.CDS.960, g.215043.CDS.114, g.215043.CDS.1635, g.215043.CDS.1969, g.215043.CDS.972, g.215043.CDS.287, g.215043.CDS.805, g.215043.CDS.1702, g.215043.CDS.228, g.215043.CDS.842, g.215043.CDS.1915, g.215043.CDS.728, g.215043.CDS.508, g.215043.CDS.753, g.215043.CDS.737, g.215043.CDS.142, g.215043.CDS.1666, g.215043.CDS.275, g.215043.CDS.1668, g.215043.CDS.1686, g.215043.CDS.702